Isoleucine degradation in an organism or community that the file does not name
Subsystem of Clostridium beijerincki beijerinckii NCIMB 8052 SEED model (ModelSEED/ProjectNotebooks), a genome-scale metabolic model of an organism or community that the file does not name. It holds 4 reactions and 9 genes.

reaction | equation | compartment | EC | gene rule | PMID
L-Isoleucine:2-oxoglutarate aminotransferase | 2-Oxoglutarate + L-Isoleucine <=> L-Glutamate + 3MOP | cytosol | 2.6.1.42 | (peg.1037) or (peg.4233) | -
(2S,3S)-3-hydroxy-2-methylbutanoyl-CoA:NAD+ oxidoreductase | NAD + 2-methyl-3-hydroxy-butyryl-CoA <=> NADH + H+ + 2-Methylacetoacetyl-CoA | cytosol | 1.1.1.35 | peg.323 | -
Propanoyl-CoA:acetyl-CoA C-acyltransferase | Acetyl-CoA + Propionyl-CoA <=> CoA + 2-Methylacetoacetyl-CoA | cytosol | 2.3.1.16 | peg.409 | -
(S)-2-methylbutanoyl-CoA:oxygen 2,3-oxidoreductase | O2 + 2 2-Methylbutyryl-CoA => 2 H2O + 2 Tiglyl-CoA | cytosol | 1.3.99.2 | (peg.2013) or (peg.2839) or (peg.320) or (peg.4461) or (peg.4972) | -